One subsystem of B_obeum (behzadk/ParaGEM), a genome-scale metabolic model of an organism or community that the file does not name: 99 reactions and 41 genes.
The model file names no subsystems; reactions are grouped by the subsystem or pathway that their identifiers have in BiGG, VMH, KEGG or MetaCyc, so a group may be only a fragment of its pathway.

reaction | equation | compartment | EC | gene rule | PMID
1,2 diacylglycerol transport via flipping (periplasm to cytoplasm, n-C12:0) | 1,2-Diacyl-sn-glycerol (didodecanoyl, n-C12:0) [periplasm] -> 1,2-Diacyl-sn-glycerol (didodecanoyl, n-C12:0) [cytosol] | several | - | - | -
1,2 diacylglycerol transport via flipping (periplasm to cytoplasm, n-C14:0) | 1,2-Diacyl-sn-glycerol (ditetradecanoyl, n-C14:0) [periplasm] -> 1,2-Diacyl-sn-glycerol (ditetradecanoyl, n-C14:0) [cytosol] | several | - | - | -
1,2 diacylglycerol transport via flipping (periplasm to cytoplasm, n-C14:1) | 1,2-Diacyl-sn-glycerol (ditetradec-7-enoyl, n-C14:1) [periplasm] -> 1,2-Diacyl-sn-glycerol (ditetradec-7-enoyl, n-C14:1) [cytosol] | several | - | - | -
1,2 diacylglycerol transport via flipping (periplasm to cytoplasm, n-C18:1) | 1,2-Diacyl-sn-glycerol (dioctadec-11-enoyl, n-C18:1) [periplasm] -> 1,2-Diacyl-sn-glycerol (dioctadec-11-enoyl, n-C18:1) [cytosol] | several | - | - | -
2,3-diaminopropionate transport in via proton symport | 2,3-diaminopropionate [periplasm] + H+ [periplasm] -> 2,3-diaminopropionate [cytosol] + H+ [cytosol] | several | - | - | -
2-Acyl-sn-glycero-3-phosphatidate (n-C16:0) transporter via facilitated diffusion (periplasm) | 2-hexadecanoyl-sn-glycerol 3-phosphate [periplasm] -> 2-hexadecanoyl-sn-glycerol 3-phosphate [cytosol] | several | - | - | -
2-Acyl-sn-glycero-3-phosphatidate (n-C16:1) transporter via facilitated diffusion (periplasm) | 2-hexadec-9-enoyl-sn-glycerol 3-phosphate [periplasm] -> 2-hexadec-9-enoyl-sn-glycerol 3-phosphate [cytosol] | several | - | - | -
2-Acyl-sn-glycero-3-phosphatidate (n-C18:0) transporter via facilitated diffusion (periplasm) | 2-octadecanoyl-sn-glycerol 3-phosphate [periplasm] -> 2-octadecanoyl-sn-glycerol 3-phosphate [cytosol] | several | - | - | -
2-Acyl-sn-glycero-3-phosphatidate (n-C18:1) transporter via facilitated diffusion (periplasm) | 2-octadec-11-enoyl-sn-glycerol 3-phosphate [periplasm] -> 2-octadec-11-enoyl-sn-glycerol 3-phosphate [cytosol] | several | - | - | -
2-Acyl-sn-glycero-3-phosphoethanolamine (n-C14:1) transporter via facilitated diffusion (periplasm) | 2-Acyl-sn-glycero-3-phosphoethanolamine (n-C14:1) [periplasm] -> 2-Acyl-sn-glycero-3-phosphoethanolamine (n-C14:1) [cytosol] | several | - | - | -
2-Acyl-sn-glycero-3-phosphoethanolamine (n-C16:0) transporter via facilitated diffusion (periplasm) | 2-Acyl-sn-glycero-3-phosphoethanolamine (n-C16:0) [periplasm] -> 2-Acyl-sn-glycero-3-phosphoethanolamine (n-C16:0) [cytosol] | several | - | - | -
2-Acyl-sn-glycero-3-phosphoethanolamine (n-C16:1) transporter via facilitated diffusion (periplasm) | 2-Acyl-sn-glycero-3-phosphoethanolamine (n-C16:1) [periplasm] -> 2-Acyl-sn-glycero-3-phosphoethanolamine (n-C16:1) [cytosol] | several | - | - | -
2-Acyl-sn-glycero-3-phosphoethanolamine (n-C18:0) transporter via facilitated diffusion (periplasm) | 2-Acyl-sn-glycero-3-phosphoethanolamine (n-C18:0) [periplasm] -> 2-Acyl-sn-glycero-3-phosphoethanolamine (n-C18:0) [cytosol] | several | - | - | -
2-Acyl-sn-glycero-3-phosphoethanolamine (n-C18:1) transporter via facilitated diffusion (periplasm) | 2-Acyl-sn-glycero-3-phosphoethanolamine (n-C18:1) [periplasm] -> 2-Acyl-sn-glycero-3-phosphoethanolamine (n-C18:1) [cytosol] | several | - | - | -
2-Acyl-sn-glycero-3-phosphoglycerol (n-C16:1) transporter via facilitated diffusion (periplasm) | 2-Acyl-sn-glycero-3-phosphoglycerol (n-C16:1) [periplasm] -> 2-Acyl-sn-glycero-3-phosphoglycerol (n-C16:1) [cytosol] | several | - | - | -
4-hydroxy-L-threonine transport | H+ [periplasm] + 4-Hydroxy-L-threonine [periplasm] <-> 4-Hydroxy-L-threonine [cytosol] + H+ [cytosol] | several | - | - | -
Acetate reversible transport via proton symport (periplasm) | Acetate [periplasm] + H+ [periplasm] <-> Acetate [cytosol] + H+ [cytosol] | several | - | - | -
Adenine transport via proton symport (reversible) (periplasm) | Adenine [periplasm] + H+ [periplasm] <-> Adenine [cytosol] + H+ [cytosol] | several | - | EDM86439_1 | -
L-arginine transport via ABC system (periplasm) | ATP [cytosol] + H2O [cytosol] + L-Arginine [periplasm] -> ADP [cytosol] + L-Arginine [cytosol] + H+ [cytosol] + Phosphate [cytosol] | several | 3.6.3.21 | EDM86556_1 and EDM89116_1 | -
Aspartate transport via proton symport (2 H) (periplasm) | L-Aspartate [periplasm] + 2 H+ [periplasm] -> L-Aspartate [cytosol] + 2 H+ [cytosol] | several | - | EDM85727_1 | -
L-aspartate transport in via proton symport (periplasm) | L-Aspartate [periplasm] + H+ [periplasm] -> L-Aspartate [cytosol] + H+ [cytosol] | several | - | EDM88878_1 | -
Butanol transport via proton symport (periplasm) | H+ [periplasm] + Butanol [periplasm] <-> H+ [cytosol] + Butanol [cytosol] | several | - | - | -
Butyrate transport via proton symport, reversible (periplasm) | Butyrate (n-C4:0) [periplasm] + H+ [periplasm] <-> Butyrate (n-C4:0) [cytosol] + H+ [cytosol] | several | - | - | -
Calcium transport via ABC system (periplasm) | ATP [cytosol] + H2O [cytosol] + Calcium [periplasm] -> ADP [cytosol] + Calcium [cytosol] + H+ [cytosol] + Phosphate [cytosol] | several | 3.6.3.8 | EDM88712_1 | -
CO2 transporter via diffusion (periplasm) | CO2 [periplasm] <-> CO2 [cytosol] | several | - | none (spontaneous) | -
Chromate transport via ABC system (periplasm) | ATP [cytosol] + H2O [cytosol] + Chromate [periplasm] -> ADP [cytosol] + H+ [cytosol] + Phosphate [cytosol] + Chromate [cytosol] | several | - | EDM85365_1 and EDM85366_1 and EDM86806_1 and EDM86807_1 | -
Cytosine transport in via proton symport (periplasm) | Cytosine [periplasm] + H+ [periplasm] -> Cytosine [cytosol] + H+ [cytosol] | several | - | EDM87149_1 | -
Copper transport via ABC system (periplasm) | ATP [cytosol] + H2O [cytosol] + Cu2+ [periplasm] -> ADP [cytosol] + Cu2+ [cytosol] + H+ [cytosol] + Phosphate [cytosol] | several | 3.6.3.4 | EDM85234_1 and EDM89284_1 and EDM89288_1 | -
L-cysteine uptake via ABC system (periplasm) | ATP [cytosol] + H2O [cytosol] + L-Cysteine [periplasm] -> ADP [cytosol] + L-Cysteine [cytosol] + H+ [cytosol] + Phosphate [cytosol] | several | 3.6.3.21 | EDM86555_1 and EDM86556_1 and EDM86557_1 | -
D-arabinose transport via proton antiport (periplasm) | H+ [periplasm] + D Arabinose [cytosol] -> H+ [cytosol] + D Arabinose [periplasm] | several | - | EDM88942_1 | -
Ethanol reversible transport via diffusion (periplasm) | Ethanol [periplasm] <-> Ethanol [cytosol] | several | - | none (spontaneous) | -
Fatty-acid--CoA ligase (isovalerate transport via vectoral Co-A coupling) | ATP [cytosol] + CoA [cytosol] + H+ [periplasm] + 3-Methylbutanoic acid [periplasm] -> AMP [cytosol] + H+ [cytosol] + Diphosphate [cytosol] + Isovaleryl-CoA [cytosol] | several | - | - | -
Iron (II) transport via ABC system (GTP) (periplasm) | GTP [cytosol] + H2O [cytosol] + Fe2+ [periplasm] -> Fe2+ [cytosol] + GDP [cytosol] + H+ [cytosol] + Phosphate [cytosol] | several | - | EDM88216_1 | -
Iron (III) transport via ABC system (GTP) (periplasm) | GTP [cytosol] + H2O [cytosol] + Fe3+ [periplasm] -> Fe3+ [cytosol] + GDP [cytosol] + H+ [cytosol] + Phosphate [cytosol] | several | - | EDM88216_1 | -
Fumarate transport via proton symport (2 H) (periplasm) | Fumarate [periplasm] + 2 H+ [periplasm] -> Fumarate [cytosol] + 2 H+ [cytosol] | several | - | EDM85727_1 | -
D-galactose transport via ABC system (periplasm) | ATP [cytosol] + H2O [cytosol] + D-Galactose [periplasm] -> ADP [cytosol] + D-Galactose [cytosol] + H+ [cytosol] + Phosphate [cytosol] | several | 3.6.3.17 | (EDM86417_1 and EDM86419_1 and EDM89306_1) or (EDM86417_1 and EDM86419_1 and EDM86420_1 and EDM86421_1) | -
D-gluconate transport via proton symport, reversible (periplasm) | D-Gluconate [periplasm] + H+ [periplasm] <-> D-Gluconate [cytosol] + H+ [cytosol] | several | - | EDM86601_1 | -
D-glucuronate transport via proton symport, reversible (periplasm) | D-Glucuronate [periplasm] + H+ [periplasm] <-> D-Glucuronate [cytosol] + H+ [cytosol] | several | - | - | -
L-glutamate transport via proton symport, reversible (periplasm) | L-Glutamate [periplasm] + H+ [periplasm] <-> L-Glutamate [cytosol] + H+ [cytosol] | several | - | EDM88878_1 | -
Glycerol transport via channel (periplasm) | Glycerol [cytosol] <-> Glycerol [periplasm] | several | - | none (spontaneous) | -
Guanine transport via diffusion (periplasm) | Guanine [periplasm] <-> Guanine [cytosol] | several | - | - | -
H2O transport via diffusion (periplasm) | H2O [periplasm] <-> H2O [cytosol] | several | - | none (spontaneous) | -
Hydrogen transport diffusion (periplasm) | H2 [periplasm] <-> H2 [cytosol] | several | - | none (spontaneous) | -
Hexanoate transport via proton symport, reversible (periplasm) | H+ [periplasm] + Hexanoate (n-C6:0) [periplasm] <-> H+ [cytosol] + Hexanoate (n-C6:0) [cytosol] | several | - | - | -
Hypoxanthine transport (periplasm) | Hypoxanthine [periplasm] <-> Hypoxanthine [cytosol] | several | - | - | -
L-isoleucine reversible transport via proton symport (periplasm) | H+ [periplasm] + L-Isoleucine [periplasm] <-> H+ [cytosol] + L-Isoleucine [cytosol] | several | - | - | -
L-alanyl-L-glutamate transport in via proton symport (periplasm) | L-alanine-L-glutamate [periplasm] + H+ [periplasm] -> L-alanine-L-glutamate [cytosol] + H+ [cytosol] | several | - | - | -
L-lysine transport via ABC system (periplasm) | ATP [cytosol] + H2O [cytosol] + L-Lysine [periplasm] -> ADP [cytosol] + H+ [cytosol] + L-Lysine [cytosol] + Phosphate [cytosol] | several | 3.6.3.21 | EDM86556_1 and EDM89116_1 | -
Malate transport via proton symport (2 H) (periplasm) | 2 H+ [periplasm] + L-Malate [periplasm] -> 2 H+ [cytosol] + L-Malate [cytosol] | several | - | EDM85727_1 | -
Melibiose transport in via symport (periplasm) | H+ [periplasm] + Melibiose [periplasm] -> H+ [cytosol] + Melibiose [cytosol] | several | - | EDM88633_1 | -
Methanol reversible transport via diffusion (periplasm) | Methanol [periplasm] <-> Methanol [cytosol] | several | - | none (spontaneous) | -
Oxalate:Formate antiporter (periplasm) | Formate [cytosol] + Oxalate [periplasm] <-> Oxalate [cytosol] + Formate [periplasm] | several | - | - | -
Phosphatidate transport via ABC system (n-C12:0, periplasm) | ATP [cytosol] + H2O [cytosol] + 1,2-didodecanoyl-sn-glycerol 3-phosphate [cytosol] -> ADP [cytosol] + H+ [cytosol] + Phosphate [cytosol] + 1,2-didodecanoyl-sn-glycerol 3-phosphate [periplasm] | several | - | EDM86121_1 or EDM86865_1 or EDM88070_1 | -
Phosphatidate transport via ABC system (n-C14:0, periplasm) | ATP [cytosol] + H2O [cytosol] + 1,2-ditetradecanoyl-sn-glycerol 3-phosphate [cytosol] -> ADP [cytosol] + H+ [cytosol] + Phosphate [cytosol] + 1,2-ditetradecanoyl-sn-glycerol 3-phosphate [periplasm] | several | - | EDM86121_1 or EDM86865_1 or EDM88070_1 | -
Phosphatidate transport via ABC system (n-C14:1, periplasm) | ATP [cytosol] + H2O [cytosol] + 1,2-ditetradec-7-enoyl-sn-glycerol 3-phosphate [cytosol] -> ADP [cytosol] + H+ [cytosol] + Phosphate [cytosol] + 1,2-ditetradec-7-enoyl-sn-glycerol 3-phosphate [periplasm] | several | - | EDM86121_1 or EDM86865_1 or EDM88070_1 | -
Phosphatidate transport via ABC system (n-C16:0, periplasm) | ATP [cytosol] + H2O [cytosol] + 1,2-dihexadecanoyl-sn-glycerol 3-phosphate [cytosol] -> ADP [cytosol] + H+ [cytosol] + Phosphate [cytosol] + 1,2-dihexadecanoyl-sn-glycerol 3-phosphate [periplasm] | several | - | EDM86121_1 or EDM86865_1 or EDM88070_1 | -
Phosphatidate transport via ABC system (n-C16:1, periplasm) | ATP [cytosol] + H2O [cytosol] + 1,2-dihexadec-9-enoyl-sn-glycerol 3-phosphate [cytosol] -> ADP [cytosol] + H+ [cytosol] + Phosphate [cytosol] + 1,2-dihexadec-9-enoyl-sn-glycerol 3-phosphate [periplasm] | several | - | EDM86121_1 or EDM86865_1 or EDM88070_1 | -
Phosphatidate transport via ABC system (n-C18:0, periplasm) | ATP [cytosol] + H2O [cytosol] + 1,2-dioctadecanoyl-sn-glycerol 3-phosphate [cytosol] -> ADP [cytosol] + H+ [cytosol] + Phosphate [cytosol] + 1,2-dioctadecanoyl-sn-glycerol 3-phosphate [periplasm] | several | - | EDM86121_1 or EDM86865_1 or EDM88070_1 | -
Phosphatidate transport via ABC system (n-C18:1, periplasm) | ATP [cytosol] + H2O [cytosol] + 1,2-dioctadec-11-enoyl-sn-glycerol 3-phosphate [cytosol] -> ADP [cytosol] + H+ [cytosol] + Phosphate [cytosol] + 1,2-dioctadec-11-enoyl-sn-glycerol 3-phosphate [periplasm] | several | - | EDM86121_1 or EDM86865_1 or EDM88070_1 | -
Phosphatidylethanolamine transport via ABC system (n-C12:0, periplasm) | ATP [cytosol] + H2O [cytosol] + Phosphatidylethanolamine (didodecanoyl, n-C12:0) [cytosol] -> ADP [cytosol] + H+ [cytosol] + Phosphate [cytosol] + Phosphatidylethanolamine (didodecanoyl, n-C12:0) [periplasm] | several | - | EDM86121_1 or EDM86865_1 or EDM88070_1 or EDM88082_1 | -
Phosphatidylethanolamine transport via ABC system (n-C14:0, periplasm) | ATP [cytosol] + H2O [cytosol] + Phosphatidylethanolamine (ditetradecanoyl, n-C14:0) [cytosol] -> ADP [cytosol] + H+ [cytosol] + Phosphate [cytosol] + Phosphatidylethanolamine (ditetradecanoyl, n-C14:0) [periplasm] | several | - | EDM86121_1 or EDM86865_1 or EDM88070_1 | -
Phosphatidylethanolamine transport via ABC system (n-C14:1, periplasm) | ATP [cytosol] + H2O [cytosol] + Phosphatidylethanolamine (ditetradec-7-enoyl, n-C14:1) [cytosol] -> ADP [cytosol] + H+ [cytosol] + Phosphate [cytosol] + Phosphatidylethanolamine (ditetradec-7-enoyl, n-C14:1) [periplasm] | several | - | EDM86121_1 or EDM86865_1 or EDM88070_1 | -
Phosphatidylethanolamine transport via ABC system (n-C16:0, periplasm) | ATP [cytosol] + H2O [cytosol] + Phosphatidylethanolamine (dihexadecanoyl, n-C16:0) [cytosol] -> ADP [cytosol] + H+ [cytosol] + Phosphate [cytosol] + Phosphatidylethanolamine (dihexadecanoyl, n-C16:0) [periplasm] | several | - | EDM86121_1 or EDM86865_1 or EDM88070_1 or EDM88082_1 | -
Phosphatidylethanolamine transport via ABC system (n-C16:1, periplasm) | ATP [cytosol] + H2O [cytosol] + Phosphatidylethanolamine (dihexadec-9enoyl, n-C16:1) [cytosol] -> ADP [cytosol] + H+ [cytosol] + Phosphate [cytosol] + Phosphatidylethanolamine (dihexadec-9enoyl, n-C16:1) [periplasm] | several | - | EDM86121_1 or EDM86865_1 or EDM88070_1 or EDM88082_1 | -
Phosphatidylethanolamine transport via ABC system (n-C18:0, periplasm) | ATP [cytosol] + H2O [cytosol] + Phosphatidylethanolamine (dioctadecanoyl, n-C18:0) [cytosol] -> ADP [cytosol] + H+ [cytosol] + Phosphate [cytosol] + Phosphatidylethanolamine (dioctadecanoyl, n-C18:0) [periplasm] | several | - | EDM86121_1 or EDM86865_1 or EDM88070_1 or EDM88082_1 | -
Phosphatidylethanolamine transport via ABC system (n-C18:1, periplasm) | ATP [cytosol] + H2O [cytosol] + Phosphatidylethanolamine (dioctadec-11-enoyl, n-C18:1) [cytosol] -> ADP [cytosol] + H+ [cytosol] + Phosphate [cytosol] + Phosphatidylethanolamine (dioctadec-11-enoyl, n-C18:1) [periplasm] | several | - | EDM86121_1 or EDM86865_1 or EDM88070_1 or EDM88082_1 | -
Phosphatidylglycerol transport via ABC system (n-C12:0, periplasm) | ATP [cytosol] + H2O [cytosol] + Phosphatidylglycerol (didodecanoyl, n-C12:0) [cytosol] -> ADP [cytosol] + H+ [cytosol] + Phosphate [cytosol] + Phosphatidylglycerol (didodecanoyl, n-C12:0) [periplasm] | several | - | EDM86121_1 or EDM86865_1 or EDM88070_1 | -
Phosphatidylglycerol transport via ABC system (n-C14:0, periplasm) | ATP [cytosol] + H2O [cytosol] + Phosphatidylglycerol (ditetradecanoyl, n-C14:0) [cytosol] -> ADP [cytosol] + H+ [cytosol] + Phosphate [cytosol] + Phosphatidylglycerol (ditetradecanoyl, n-C14:0) [periplasm] | several | - | EDM86121_1 or EDM86865_1 or EDM88070_1 | -
Phosphatidylglycerol transport via ABC system (n-C14:1, periplasm) | ATP [cytosol] + H2O [cytosol] + Phosphatidylglycerol (ditetradec-7-enoyl, n-C14:1) [cytosol] -> ADP [cytosol] + H+ [cytosol] + Phosphate [cytosol] + Phosphatidylglycerol (ditetradec-7-enoyl, n-C14:1) [periplasm] | several | - | EDM86121_1 or EDM86865_1 or EDM88070_1 | -
Phosphatidylglycerol transport via ABC system (n-C16:0, periplasm) | ATP [cytosol] + H2O [cytosol] + Phosphatidylglycerol (dihexadecanoyl, n-C16:0) [cytosol] -> ADP [cytosol] + H+ [cytosol] + Phosphate [cytosol] + Phosphatidylglycerol (dihexadecanoyl, n-C16:0) [periplasm] | several | - | EDM86121_1 or EDM86865_1 or EDM88070_1 | -
Phosphatidylglycerol transport via ABC system (n-C16:1, periplasm) | ATP [cytosol] + H2O [cytosol] + Phosphatidylglycerol (dihexadec-9-enoyl, n-C16:1) [cytosol] -> ADP [cytosol] + H+ [cytosol] + Phosphate [cytosol] + Phosphatidylglycerol (dihexadec-9-enoyl, n-C16:1) [periplasm] | several | - | EDM86121_1 or EDM86865_1 or EDM88070_1 | -
Phosphatidylglycerol transport via ABC system (n-C18:0, periplasm) | ATP [cytosol] + H2O [cytosol] + Phosphatidylglycerol (dioctadecanoyl, n-C18:0) [cytosol] -> ADP [cytosol] + H+ [cytosol] + Phosphate [cytosol] + Phosphatidylglycerol (dioctadecanoyl, n-C18:0) [periplasm] | several | - | EDM86121_1 or EDM86865_1 or EDM88070_1 | -
Phosphatidylglycerol transport via ABC system (n-C18:1, periplasm) | ATP [cytosol] + H2O [cytosol] + Phosphatidylglycerol (dioctadec-11-enoyl, n-C18:1) [cytosol] -> ADP [cytosol] + H+ [cytosol] + Phosphate [cytosol] + Phosphatidylglycerol (dioctadec-11-enoyl, n-C18:1) [periplasm] | several | - | EDM86121_1 or EDM86865_1 or EDM88070_1 | -
Phosphatidylglycerophosphate transport via ABC system (n-C12:0, periplasm) | ATP [cytosol] + H2O [cytosol] + Phosphatidylglycerophosphate (didodecanoyl, n-C12:0) [cytosol] -> ADP [cytosol] + H+ [cytosol] + Phosphate [cytosol] + Phosphatidylglycerophosphate (didodecanoyl, n-C12:0) [periplasm] | several | - | EDM86121_1 or EDM86865_1 or EDM88070_1 or EDM88082_1 | -
Phosphatidylglycerophosphate transport via ABC system (n-C14:0, periplasm) | ATP [cytosol] + H2O [cytosol] + Phosphatidylglycerophosphate (ditetradecanoyl, n-C14:0) [cytosol] -> ADP [cytosol] + H+ [cytosol] + Phosphate [cytosol] + Phosphatidylglycerophosphate (ditetradecanoyl, n-C14:0) [periplasm] | several | - | EDM86121_1 or EDM86865_1 or EDM88070_1 | -
Phosphatidylglycerophosphate transport via ABC system (n-C14:1, periplasm) | ATP [cytosol] + H2O [cytosol] + Phosphatidylglycerophosphate (ditetradec-7-enoyl, n-C14:1) [cytosol] -> ADP [cytosol] + H+ [cytosol] + Phosphate [cytosol] + Phosphatidylglycerophosphate (ditetradec-7-enoyl, n-C14:1) [periplasm] | several | - | EDM86121_1 or EDM86865_1 or EDM88070_1 | -
Phosphatidylglycerophosphate transport via ABC system (n-C16:0, periplasm) | ATP [cytosol] + H2O [cytosol] + Phosphatidylglycerophosphate (dihexadecanoyl, n-C16:0) [cytosol] -> ADP [cytosol] + H+ [cytosol] + Phosphate [cytosol] + Phosphatidylglycerophosphate (dihexadecanoyl, n-C16:0) [periplasm] | several | - | EDM86121_1 or EDM86865_1 or EDM88070_1 or EDM88082_1 | -
Phosphatidylglycerophosphate transport via ABC system (n-C16:1, periplasm) | ATP [cytosol] + H2O [cytosol] + Phosphatidylglycerophosphate (dihexadec-9-enoyl, n-C16:1) [cytosol] -> ADP [cytosol] + H+ [cytosol] + Phosphate [cytosol] + Phosphatidylglycerophosphate (dihexadec-9-enoyl, n-C16:1) [periplasm] | several | - | EDM86121_1 or EDM86865_1 or EDM88070_1 or EDM88082_1 | -
Phosphatidylglycerophosphate transport via ABC system (n-C18:0, periplasm) | ATP [cytosol] + H2O [cytosol] + Phosphatidylglycerophosphate (dioctadecanoyl, n-C18:0) [cytosol] -> ADP [cytosol] + H+ [cytosol] + Phosphate [cytosol] + Phosphatidylglycerophosphate (dioctadecanoyl, n-C18:0) [periplasm] | several | - | EDM86121_1 or EDM86865_1 or EDM88070_1 or EDM88082_1 | -
Phosphatidylglycerophosphate transport via ABC system (n-C18:1, periplasm) | ATP [cytosol] + H2O [cytosol] + Phosphatidylglycerophosphate (dioctadec-11-enoyl, n-C18:1) [cytosol] -> ADP [cytosol] + H+ [cytosol] + Phosphate [cytosol] + Phosphatidylglycerophosphate (dioctadec-11-enoyl, n-C18:1) [periplasm] | several | - | EDM86121_1 or EDM86865_1 or EDM88070_1 or EDM88082_1 | -
Protoheme transport via ABC system (periplasm) | ATP [cytosol] + H2O [cytosol] + Protoheme [cytosol] -> ADP [cytosol] + H+ [cytosol] + Phosphate [cytosol] + Protoheme [periplasm] | several | 3.6.3.41 | - | -
Na+/Propionate symporter (periplasm) | Sodium [periplasm] + Propionate (n-C3:0) [periplasm] -> Sodium [cytosol] + Propionate (n-C3:0) [cytosol] | several | - | EDM85249_1 | -
L-proline reversible transport via proton symport (periplasm) | H+ [periplasm] + L-Proline [periplasm] <-> H+ [cytosol] + L-Proline [cytosol] | several | - | - | -
Na+/Proline-L symporter (periplasm) | Sodium [periplasm] + L-Proline [periplasm] -> Sodium [cytosol] + L-Proline [cytosol] | several | - | EDM85249_1 | -
Pyruvate reversible transport via proton symport (periplasm) | H+ [periplasm] + Pyruvate [periplasm] <-> H+ [cytosol] + Pyruvate [cytosol] | several | - | - | -
D-ribose transport via ABC system (periplasm) | ATP [cytosol] + H2O [cytosol] + D-Ribose [periplasm] -> ADP [cytosol] + H+ [cytosol] + Phosphate [cytosol] + D-Ribose [cytosol] | several | 3.6.3.17 | EDM88891_1 or (EDM86417_1 and EDM86419_1 and EDM86420_1) or (EDM86417_1 and EDM86419_1 and EDM89306_1) or (EDM86417_1 and EDM86419_1 and EDM86420_1 and EDM86421_1) | -
L-serine reversible transport via proton symport (periplasm) | H+ [periplasm] + L-Serine [periplasm] <-> H+ [cytosol] + L-Serine [cytosol] | several | - | - | -
L-serine via sodium symport (periplasm) | Sodium [periplasm] + L-Serine [periplasm] -> Sodium [cytosol] + L-Serine [cytosol] | several | - | EDM86152_1 | -
Sulfite transport via ABC system (periplasm) | ATP [cytosol] + H2O [cytosol] + Sulfite [periplasm] -> ADP [cytosol] + H+ [cytosol] + Phosphate [cytosol] + Sulfite [cytosol] | several | - | EDM85365_1 and EDM85366_1 and EDM86806_1 and EDM86807_1 | -
Succinate transport via proton symport (2 H) (periplasm) | 2 H+ [periplasm] + Succinate [periplasm] -> 2 H+ [cytosol] + Succinate [cytosol] | several | - | EDM85727_1 | -
L-threonine reversible transport via proton symport (periplasm) | H+ [periplasm] + L-Threonine [periplasm] <-> H+ [cytosol] + L-Threonine [cytosol] | several | - | - | -
L-threonine  via sodium symport (periplasm) | Sodium [periplasm] + L-Threonine [periplasm] -> Sodium [cytosol] + L-Threonine [cytosol] | several | - | EDM86152_1 | -
Toluene transport via diffusion | Toluene [periplasm] <-> Toluene [cytosol] | several | - | - | -
Uracil transport in via proton symport (periplasm) | H+ [periplasm] + Uracil [periplasm] -> H+ [cytosol] + Uracil [cytosol] | several | - | EDM86427_1 | -
L-valine reversible transport via proton symport (periplasm) | H+ [periplasm] + L-Valine [periplasm] <-> H+ [cytosol] + L-Valine [cytosol] | several | - | - | -
Xanthine transport in via proton symport (periplasm) | H+ [periplasm] + Xanthine [periplasm] -> H+ [cytosol] + Xanthine [cytosol] | several | - | EDM86321_1 | -
Xanthine reversible transport (periplasm) | Xanthine [periplasm] <-> Xanthine [cytosol] | several | - | - | -
D-xylose transport via ABC system (periplasm) | ATP [cytosol] + H2O [cytosol] + D-Xylose [periplasm] -> ADP [cytosol] + H+ [cytosol] + Phosphate [cytosol] + D-Xylose [cytosol] | several | - | (EDM87305_1 and EDM89135_1 and EDM89140_1) or (EDM89135_1 and EDM89140_1 and EDM89141_1) | -
L-xylulose transport in via proton symport (periplasm) | H+ [periplasm] + L-Xylulose [periplasm] -> H+ [cytosol] + L-Xylulose [cytosol] | several | - | EDM87047_1 and EDM87793_1 and EDM89134_1 | -

Genes: EDM86439_1, EDM86556_1, EDM89116_1, EDM85727_1, EDM88878_1, EDM88712_1, EDM85365_1, EDM85366_1, EDM86806_1, EDM86807_1, EDM87149_1, EDM85234_1, EDM89284_1, EDM89288_1, EDM86555_1, EDM86557_1, EDM88942_1, EDM88216_1, EDM86417_1, EDM86419_1, EDM89306_1, EDM86420_1, EDM86421_1, EDM86601_1, EDM88633_1, EDM86121_1, EDM86865_1, EDM88070_1, EDM88082_1, EDM85249_1, EDM88891_1, EDM86152_1, EDM86427_1, EDM86321_1, EDM87305_1, EDM89135_1, EDM89140_1, EDM89141_1, EDM87047_1, EDM87793_1, EDM89134_1

Subsystem: Transport, Inner Membrane